Pathway: Microbial metabolism in diverse environments - Marinovum algicola (part 2 of 2)
KEGG pathway malg01120
Organism: Marinovum algicola (Prokaryotes > Bacteria > Alphaproteobacteria > Marinovum)
Genes are placed on KEGG's reference pathway by orthology. The organism may not use every step.

## Further reactions
* Fumarate + Acetoacetate <=> 4-Fumarylacetoacetate. Acetoacetate + Fumarate <=> 4-Fumarylacetoacetate + H2O (R01364, EC 3.7.1.2). Catalysed by fumarylacetoacetase: MALG_02941.
* (S)-Malate <=> Glyoxylate. (S)-Malate + CoA <=> Acetyl-CoA + H2O + Glyoxylate (R00472, EC 2.3.3.9). Catalysed by malate synthase: MALG_01102.
* Pyruvate <=> Phosphoenolpyruvate. ATP + Pyruvate <=> ADP + Phosphoenolpyruvate (R00200, EC 2.7.1.40). Catalysed by pyruvate kinase: MALG_00352.
* Pyruvate <=> Acetyl-CoA. Pyruvate + CoA + NAD+ <=> Acetyl-CoA + CO2 + NADH + H+ (R00209, EC 1.2.1.104). Catalysed by pyruvate dehydrogenase E1 component subunit alpha: MALG_02097; pyruvate dehydrogenase E1 component subunit beta: MALG_02099; pyruvate dehydrogenase E1 component: MALG_01013; dihydrolipoyl dehydrogenase: MALG_00276, MALG_01015, MALG_02054, MALG_02755, MALG_04601; pyruvate dehydrogenase E2 component (dihydrolipoyllysine-residue acetyltransferase): MALG_01014, MALG_02101.
* Pyruvate + Succinate semialdehyde <=> 2,4-Dihydroxyhept-2-enedioate. Succinate semialdehyde + Pyruvate <=> 2,4-Dihydroxyhept-2-enedioate (R01647, EC 4.1.2.52). Catalysed by 4-hydroxy-2-oxoheptanedioate aldolase: MALG_00061, MALG_01100, MALG_04491.
* Succinate semialdehyde <=> Succinate. Succinate semialdehyde + NAD+ + H2O <=> Succinate + NADH + H+ (R00713, EC 1.2.1.16). Catalysed by succinate-semialdehyde dehydrogenase / glutarate-semialdehyde dehydrogenase: MALG_00951, MALG_01138, MALG_02604, MALG_04329, MALG_04567.
* Succinate semialdehyde <=> Succinate. Succinate semialdehyde + NADP+ + H2O <=> Succinate + NADPH + H+ (R00714, EC 1.2.1.16, 1.2.1.79). Catalysed by succinate-semialdehyde dehydrogenase / glutarate-semialdehyde dehydrogenase: MALG_00951, MALG_01138, MALG_02604, MALG_04329, MALG_04567.
* (S)-3-Hydroxybutanoyl-CoA <=> Acetoacetyl-CoA. (S)-3-Hydroxybutanoyl-CoA + NADP+ <=> Acetoacetyl-CoA + NADPH + H+ (R01976, EC 1.1.1.157). Catalysed by 3-hydroxybutyryl-CoA dehydrogenase: MALG_02656, MALG_02914, MALG_04256.
* Oxaloacetate + Glycine <=> Glyoxylate + L-Aspartate. Glycine + Oxaloacetate <=> Glyoxylate + L-Aspartate (R00373, EC 2.6.1.35). Catalysed by glycine---oxaloacetate transaminase: MALG_04361.
* L-Glutamate <=> L-Glutamine. 2 L-Glutamate + NADP+ <=> L-Glutamine + 2-Oxoglutarate + NADPH + H+ (R00114, EC 1.4.1.13). Catalysed by glutamate synthase (NADPH) large chain: MALG_03225; glutamate synthase (NADPH) small chain: MALG_03226.
* L-Glutamate <=> 2-Oxoglutarate. L-Glutamate + NAD+ + H2O <=> 2-Oxoglutarate + Ammonia + NADH + H+ (R00243, EC 1.4.1.3). Catalysed by glutamate dehydrogenase (NAD(P)+): MALG_02505, MALG_04033.
* 2-Oxoglutarate <=> Succinyl-CoA. 2-Oxoglutarate + CoA + NAD+ <=> Succinyl-CoA + CO2 + NADH + H+ (R08549, EC 1.2.1.105). Catalysed by 2-oxoglutarate dehydrogenase E1 component: MALG_02751; dihydrolipoyl dehydrogenase: MALG_00276, MALG_01015, MALG_02054, MALG_02755, MALG_04601; 2-oxoglutarate dehydrogenase E2 component (dihydrolipoamide succinyltransferase): MALG_02752.
* 4-Aminobutanoate <=> Succinate semialdehyde. 4-Aminobutanoate + 2-Oxoglutarate <=> Succinate semialdehyde + L-Glutamate (R01648, EC 2.6.1.19). Catalysed by 4-aminobutyrate aminotransferase / (S)-3-amino-2-methylpropionate transaminase / 5-aminovalerate transaminase: MALG_01141.
* L-Glutamate <=> L-Glutamyl-tRNA(Glu). tRNA(Glu) + L-Glutamate + ATP <=> L-Glutamyl-tRNA(Glu) + Diphosphate + AMP (R05578, EC 6.1.1.17). Catalysed by glutamyl-tRNA synthetase: MALG_00582, MALG_02052.
* 5-Aminolevulinate <=> Porphobilinogen. 2 5-Aminolevulinate <=> Porphobilinogen + 2 H2O (R00036, EC 4.2.1.24). Catalysed by porphobilinogen synthase: MALG_01600.
* Porphobilinogen <=> Hydroxymethylbilane. 4 Porphobilinogen + H2O <=> Hydroxymethylbilane + 4 Ammonia (R00084, EC 2.5.1.61). Catalysed by hydroxymethylbilane synthase: MALG_00374.
* Hydroxymethylbilane <=> Uroporphyrinogen III. Hydroxymethylbilane <=> Uroporphyrinogen III + H2O (R03165, EC 4.2.1.75). Catalysed by uroporphyrinogen-III synthase: MALG_03494.
* Uroporphyrinogen III <=> Precorrin 2. 2 S-Adenosyl-L-methionine + Uroporphyrinogen III <=> 2 S-Adenosyl-L-homocysteine + Precorrin 2 (R03194, EC 2.1.1.107). Catalysed by uroporphyrin-III C-methyltransferase / precorrin-2 dehydrogenase / sirohydrochlorin ferrochelatase: MALG_00890, MALG_02298; uroporphyrin-III C-methyltransferase: MALG_01200.
* Precorrin 2 <=> Sirohydrochlorin. Precorrin 2 + NAD+ <=> Sirohydrochlorin + NADH + H+ (R03947, EC 1.3.1.76). Catalysed by uroporphyrin-III C-methyltransferase / precorrin-2 dehydrogenase / sirohydrochlorin ferrochelatase: MALG_00890, MALG_02298.
* 3-Phospho-D-glycerate <=> 3-Phosphonooxypyruvate. 3-Phospho-D-glycerate + NAD+ <=> 3-Phosphonooxypyruvate + NADH + H+ (R01513, EC 1.1.1.95). Catalysed by D-3-phosphoglycerate dehydrogenase / 2-oxoglutarate reductase: MALG_00113, MALG_01288, MALG_02091, MALG_04009, MALG_04925.
* D-Ribose 5-phosphate <=> 5-Phospho-alpha-D-ribose 1-diphosphate. ATP + D-Ribose 5-phosphate <=> AMP + 5-Phospho-alpha-D-ribose 1-diphosphate (R01049, EC 2.7.6.1). Catalysed by ribose-phosphate pyrophosphokinase: MALG_00334.
* D-Lysine <=> 6-Amino-2-oxohexanoate. D-Lysine + 2-Oxo acid <=> 6-Amino-2-oxohexanoate + D-Amino acid (R02851, EC 2.6.1.21). Catalysed by D-alanine transaminase: MALG_03005.
* L-Serine <=> O-Acetyl-L-serine. L-Serine + Acetyl-CoA <=> O-Acetyl-L-serine + CoA (R00586, EC 2.3.1.30). Catalysed by serine O-acetyltransferase: MALG_02114.
* Hydrogen sulfide + O-Acetyl-L-serine <=> Acetate + L-Cysteine. O-Acetyl-L-serine + Hydrogen sulfide <=> L-Cysteine + Acetate (R00897, EC 2.5.1.47). Catalysed by cysteine synthase: MALG_01848.
* L-Serine <=> 5,10-Methylenetetrahydromethanopterin. L-Serine + 5,6,7,8-Tetrahydromethanopterin <=> 5,10-Methylenetetrahydromethanopterin + Glycine + H2O (R09099, EC 2.1.2.1). Catalysed by glycine hydroxymethyltransferase: MALG_00677, MALG_02732.
* 2-Phospho-D-glycerate <=> 3-Phospho-D-glycerate (R01518, EC 5.4.2.11, 5.4.2.12). Catalysed by 2,3-bisphosphoglycerate-independent phosphoglycerate mutase: MALG_03321; 2,3-bisphosphoglycerate-dependent phosphoglycerate mutase: MALG_00938.
* alpha-D-Glucose 6-phosphate <=> beta-D-Fructose 6-phosphate (R02740, EC 5.3.1.9). Catalysed by glucose-6-phosphate isomerase: MALG_02074; glucose-6-phosphate isomerase, archaeal: MALG_04928.
* Homogentisate <=> 4-Maleylacetoacetate. Homogentisate + Oxygen <=> 4-Maleylacetoacetate (R02519, EC 1.13.11.5). Catalysed by homogentisate 1,2-dioxygenase: MALG_02938.
* Benzene-1,2,4-triol <=> 2-Maleylacetate. Benzene-1,2,4-triol + Oxygen <=> 2-Maleylacetate (R03891, EC 1.13.11.37). Catalysed by hydroxyquinol 1,2-dioxygenase: MALG_01196.
* Benzene-1,2,4-triol <=> 3-Hydroxy-cis,cis-muconate. Benzene-1,2,4-triol + Oxygen <=> 3-Hydroxy-cis,cis-muconate (R04061, EC 1.13.11.37). Catalysed by hydroxyquinol 1,2-dioxygenase: MALG_01196.
* 3-Fumarylpyruvate <=> Fumarate + Pyruvate. 3-Fumarylpyruvate + H2O <=> Fumarate + Pyruvate (R01085, EC 3.7.1.20). Catalysed by fumarylpyruvate hydrolase: MALG_01183.
* 3,4-Dihydroxybenzoate <=> 4-Carboxy-2-hydroxymuconate semialdehyde. 3,4-Dihydroxybenzoate + Oxygen <=> 4-Carboxy-2-hydroxymuconate semialdehyde (R01632, EC 1.13.11.8). Catalysed by protocatechuate 4,5-dioxygenase, alpha chain: MALG_02286; protocatechuate 4,5-dioxygenase, beta chain: MALG_02287.
* Formate <=> CO2. Formate + NAD+ <=> H+ + CO2 + NADH (R00519, EC 1.17.1.9). Catalysed by formate dehydrogenase major subunit: MALG_00107, MALG_04756; formate dehydrogenase iron-sulfur subunit: MALG_04755; formate dehydrogenase subunit gamma: MALG_04754; formate dehydrogenase beta subunit: MALG_01036.
* 4-Hydroxybenzoate <=> 3,4-Dihydroxybenzoate. 4-Hydroxybenzoate + Oxygen + NADPH + H+ <=> 3,4-Dihydroxybenzoate + NADP+ + H2O (R01298, EC 1.14.13.2). Catalysed by p-hydroxybenzoate 3-monooxygenase: MALG_02279, MALG_04243.
* 4-Hydroxybenzoate <=> 4-Hydroxybenzoyl-CoA. 4-Hydroxybenzoyl-CoA + H2O <=> 4-Hydroxybenzoate + CoA (R01301, EC 3.1.2.23). Catalysed by 4-hydroxybenzoyl-CoA thioesterase: MALG_04444.
* S-(Hydroxymethyl)glutathione <=> S-Formylglutathione. S-(Hydroxymethyl)glutathione + NAD+ <=> S-Formylglutathione + NADH + H+ (R06983, EC 1.1.1.284). Catalysed by S-(hydroxymethyl)glutathione dehydrogenase / alcohol dehydrogenase: MALG_01134.
* S-Formylglutathione <=> Formate. S-Formylglutathione + H2O <=> Formate + Glutathione (R00527, EC 3.1.2.12). Catalysed by S-formylglutathione hydrolase: MALG_00358.
* Methylamine <=> N-Methyl-L-glutamate. Methylamine + L-Glutamate <=> Ammonia + N-Methyl-L-glutamate (R01586, EC 2.1.1.21). Catalysed by methylamine---glutamate N-methyltransferase subunit A: MALG_00926; methylamine---glutamate N-methyltransferase subunit B: MALG_00925; methylamine---glutamate N-methyltransferase subunit C: MALG_00924.
* N-Methyl-L-glutamate <=> Formaldehyde. N-Methyl-L-glutamate + Acceptor + H2O <=> L-Glutamate + Formaldehyde + Reduced acceptor (R00609, EC 1.5.99.5). Catalysed by methylglutamate dehydrogenase subunit A: MALG_00932; methylglutamate dehydrogenase subunit B: MALG_00931; methylglutamate dehydrogenase subunit C: MALG_00930; methylglutamate dehydrogenase subunit D: MALG_00929.
* 2-Dehydro-3-deoxy-D-gluconate <=> (4S)-4,6-Dihydroxy-2,5-dioxohexanoate. 2-Dehydro-3-deoxy-D-gluconate + NAD+ <=> (4S)-4,6-Dihydroxy-2,5-dioxohexanoate + NADH + H+ (R01542, EC 1.1.1.127). Catalysed by 2-dehydro-3-deoxy-D-gluconate 5-dehydrogenase: MALG_00190, MALG_00734.
* L-Aspartate 4-semialdehyde <=> (2S,4S)-4-Hydroxy-2,3,4,5-tetrahydrodipicolinate. L-Aspartate 4-semialdehyde + Pyruvate <=> (2S,4S)-4-Hydroxy-2,3,4,5-tetrahydrodipicolinate + H2O (R10147, EC 4.3.3.7). Catalysed by 4-hydroxy-tetrahydrodipicolinate synthase: MALG_01150, MALG_03408, MALG_04273, MALG_04317, MALG_04489.
* 5-Hydroxyectoine <=> (2S,3S)-2-Acetamido-3-hydroxy-4-aminobutyrate. 5-Hydroxyectoine + H2O <=> (2S,3S)-2-Acetamido-3-hydroxy-4-aminobutyrate (R13638, EC 3.5.4.44). Catalysed by ectoine hydrolase: MALG_03274.
* 2-Hydroxy-5-carboxymethylmuconate semialdehyde <=> 5-Carboxymethyl-2-hydroxymuconate. 2-Hydroxy-5-carboxymethylmuconate semialdehyde + NADP+ + H2O <=> 5-Carboxymethyl-2-hydroxymuconate + NADPH + H+ (R04419, EC 1.1.1.312). Catalysed by 2-hydroxy-4-carboxymuconate semialdehyde hemiacetal dehydrogenase: MALG_02288.
* 3-Hydroxypimeloyl-CoA <=> 3-Oxopimeloyl-CoA. 3-Hydroxypimeloyl-CoA + NAD+ <=> 3-Oxopimeloyl-CoA + NADH + H+ (R05305, EC 1.1.1.35). Catalysed by 3-hydroxyacyl-CoA dehydrogenase / enoyl-CoA hydratase / 3-hydroxybutyryl-CoA epimerase: MALG_00279, MALG_02529; 3-hydroxyacyl-CoA dehydrogenase: MALG_04451.
* Xanthine <=> Urate. Xanthine + NAD+ + H2O <=> Urate + NADH + H+ (R02103, EC 1.17.1.4). Catalysed by xanthine dehydrogenase small subunit: MALG_01122, MALG_03392; xanthine dehydrogenase large subunit: MALG_01123, MALG_03393.
* 5-Hydroxyisourate <=> 5-Hydroxy-2-oxo-4-ureido-2,5-dihydro-1H-imidazole-5-carboxylate. 5-Hydroxyisourate + H2O <=> 5-Hydroxy-2-oxo-4-ureido-2,5-dihydro-1H-imidazole-5-carboxylate (R06601, EC 3.5.2.17). Catalysed by 5-hydroxyisourate hydrolase: MALG_04351.
* (S)-Allantoin <=> Allantoate. (S)-Allantoin + H2O <=> Allantoate (R02425, EC 3.5.2.5). Catalysed by allantoinase: MALG_04352.
* Urea <=> HCO3- + Ammonia. Urea + 2 H2O <=> HCO3- + 2 Ammonia (R13420, EC 3.5.1.5). Catalysed by urease subunit alpha: MALG_00037; urease subunit beta: MALG_00039; urease subunit gamma: MALG_00041.
* Ammonia <=> L-Glutamine. ATP + L-Glutamate + Ammonia <=> ADP + Orthophosphate + L-Glutamine (R00253, EC 6.3.1.2). Catalysed by glutamine synthetase: MALG_00923, MALG_01506, MALG_02213, MALG_02215, MALG_04399.
* Allantoate <=> (S)-Ureidoglycine. Allantoate + H2O <=> (S)-Ureidoglycine + Ammonia + CO2 (R02423, EC 3.5.3.9). Catalysed by allantoate deiminase: MALG_04216.
* (S)-Ureidoglycine <=> (S)-Ureidoglycolate. (S)-Ureidoglycine + H2O <=> (S)-Ureidoglycolate + Ammonia (R05554, EC 3.5.3.26). Catalysed by (S)-ureidoglycine aminohydrolase: MALG_04363.
* (S)-Allantoin <=> (R)(-)-Allantoin (R03925, EC 5.1.99.3). Catalysed by allantoin racemase: MALG_04117, MALG_04901, MALG_04937.
* Acrylic acid <=> Propenoyl-CoA. Acetyl-CoA + Acrylic acid <=> Acetate + Propenoyl-CoA (R05509, EC 2.8.3.12). Catalysed by glutaconate CoA-transferase, subunit A: MALG_03814; glutaconate CoA-transferase, subunit B: MALG_03813.
* Acrylic acid <=> Acrylamide. Acrylic acid + Ammonia <=> Acrylamide + H2O (R05551, EC 3.5.1.4). Catalysed by amidase: MALG_04034, MALG_04036.
* 3'-Phosphoadenylyl sulfate <=> Adenylyl sulfate. 3'-Phosphoadenylyl sulfate + H2O <=> Adenylyl sulfate + Orthophosphate (R00508, EC 3.1.3.7). Catalysed by 3'(2'), 5'-bisphosphate nucleotidase: MALG_03181.
* Sulfite <=> Sulfate. Sulfite + Quinone + H2O <=> Sulfate + Hydroquinone (R11487, EC 1.8.5.6). Catalysed by sulfite dehydrogenase (quinone) subunit SoeA: MALG_01802; sulfite dehydrogenase (quinone) subunit SoeB: MALG_01803; sulfite dehydrogenase (quinone) subunit SoeC: MALG_01804.
* O-Succinyl-L-homoserine + Hydrogen sulfide <=> L-Homocysteine + Succinate (R01288, EC 2.5.1.-). Catalysed by O-succinylhomoserine sulfhydrylase: MALG_01045, MALG_01780.
* Methanethiol <=> Hydrogen sulfide. Methanethiol + Oxygen + H2O <=> Hydrogen sulfide + Formaldehyde + Hydrogen peroxide (R01851, EC 1.8.3.4). Catalysed by methanethiol oxidase: MALG_05024.
* Anthranilate <=> Anthraniloyl-CoA. ATP + Anthranilate + CoA <=> AMP + Diphosphate + Anthraniloyl-CoA (R00982, EC 6.2.1.32). Catalysed by 2-aminobenzoate-CoA ligase: MALG_04445.
* Anthraniloyl-CoA <=> 2-Amino-5-oxocyclohex-1-enecarbonyl-CoA. Anthraniloyl-CoA + Oxygen + 2 NADH + 2 H+ <=> 2-Amino-5-oxocyclohex-1-enecarbonyl-CoA + H2O + 2 NAD+ (R03998, EC 1.14.13.40). Catalysed by anthraniloyl-CoA monooxygenase: MALG_04450.
* Anthraniloyl-CoA <=> 2-Amino-5-oxocyclohex-1-enecarbonyl-CoA. Anthraniloyl-CoA + Oxygen + 2 NADPH + 2 H+ <=> 2-Amino-5-oxocyclohex-1-enecarbonyl-CoA + H2O + 2 NADP+ (R03999, EC 1.14.13.40). Catalysed by anthraniloyl-CoA monooxygenase: MALG_04450.
* Thiosulfate <=> Sulfite. Thiosulfate + Cyanide ion <=> Sulfite + Thiocyanate (R01931, EC 2.8.1.1). Catalysed by thiosulfate/3-mercaptopyruvate sulfurtransferase: MALG_03111.
* Parapyruvate <=> Pyruvate. Parapyruvate <=> 2 Pyruvate (R00008, EC 4.1.3.17). Catalysed by 4-hydroxy-4-methyl-2-oxoglutarate aldolase: MALG_00218, MALG_02283, MALG_04194.
* D-Glucose 1-phosphate <=> UDP-glucose. UTP + D-Glucose 1-phosphate <=> Diphosphate + UDP-glucose (R00289, EC 2.7.7.9). Catalysed by UTP--glucose-1-phosphate uridylyltransferase: MALG_03183, MALG_05038.
* UDP-glucose <=> UDP-glucuronate. UDP-glucose + H2O + 2 NAD+ <=> UDP-glucuronate + 2 NADH + 2 H+ (R00286, EC 1.1.1.22). Catalysed by UDPglucose 6-dehydrogenase: MALG_03119.
* 4-Carboxy-4-hydroxy-2-oxoadipate <=> Pyruvate + Oxaloacetate. 4-Carboxy-4-hydroxy-2-oxoadipate <=> Oxaloacetate + Pyruvate (R00350, EC 4.1.3.17). Catalysed by 4-hydroxy-4-methyl-2-oxoglutarate aldolase: MALG_00218, MALG_02283, MALG_04194.
* O-Phospho-L-serine <=> L-Serine. O-Phospho-L-serine + H2O <=> L-Serine + Orthophosphate (R00582, EC 3.1.3.3). Catalysed by phosphoserine phosphatase: MALG_00118.
* Ethanol <=> Acetaldehyde. Ethanol + NAD+ <=> Acetaldehyde + NADH + H+ (R00754, EC 1.1.1.1). Catalysed by S-(hydroxymethyl)glutathione dehydrogenase / alcohol dehydrogenase: MALG_01134.
* D-Fructose 1-phosphate <=> Glycerone phosphate. D-Fructose 1-phosphate <=> Glycerone phosphate + D-Glyceraldehyde (R02568, EC 4.1.2.13). Catalysed by fructose-bisphosphate aldolase, class I: MALG_02083; fructose-bisphosphate aldolase, class II: MALG_04896.
* alpha-D-Glucose <=> beta-D-Glucose (R01602, EC 5.1.3.3). Catalysed by aldose 1-epimerase: MALG_02552, MALG_04457.
* beta-D-Glucose <=> D-Glucono-1,5-lactone. beta-D-Glucose + NAD+ <=> D-Glucono-1,5-lactone + NADH + H+ (R01520, EC 1.1.1.47). Catalysed by glucose 1-dehydrogenase: MALG_01176.
* D-Glucono-1,5-lactone <=> D-Gluconic acid. D-Glucono-1,5-lactone + H2O <=> D-Gluconic acid (R01519, EC 3.1.1.17). Catalysed by gluconolactonase: MALG_04496.
* beta-D-Glucose <=> D-Glucono-1,5-lactone. beta-D-Glucose + NADP+ <=> D-Glucono-1,5-lactone + NADPH + H+ (R01521, EC 1.1.1.47). Catalysed by glucose 1-dehydrogenase: MALG_01176.
* beta-D-Glucose <=> beta-D-Glucose 6-phosphate. ATP + beta-D-Glucose <=> ADP + beta-D-Glucose 6-phosphate (R01600, EC 2.7.1.2). Catalysed by glucokinase: MALG_01800.
* alpha-D-Glucose <=> alpha-D-Glucose 6-phosphate. ATP + alpha-D-Glucose <=> ADP + alpha-D-Glucose 6-phosphate (R01786, EC 2.7.1.2). Catalysed by glucokinase: MALG_01800.
* D-Glucose 1-phosphate <=> alpha-D-Glucose 6-phosphate (R00959, EC 5.4.2.2). Catalysed by phosphoglucomutase: MALG_01984.
* myo-Inositol <=> 2,4,6/3,5-Pentahydroxycyclohexanone. myo-Inositol + NAD+ <=> 2,4,6/3,5-Pentahydroxycyclohexanone + NADH + H+ (R01183, EC 1.1.1.18). Catalysed by myo-inositol 2-dehydrogenase / D-chiro-inositol 1-dehydrogenase: MALG_02251.
* 2,4,6/3,5-Pentahydroxycyclohexanone <=> 3D-3,5/4-Trihydroxycyclohexane-1,2-dione. 2,4,6/3,5-Pentahydroxycyclohexanone <=> 3D-3,5/4-Trihydroxycyclohexane-1,2-dione + H2O (R02782, EC 4.2.1.44). Catalysed by inosose dehydratase: MALG_02248, MALG_04891.
* 3D-3,5/4-Trihydroxycyclohexane-1,2-dione <=> 5-Deoxy-D-glucuronate. 3D-3,5/4-Trihydroxycyclohexane-1,2-dione + H2O <=> 5-Deoxy-D-glucuronate (R08603, EC 3.7.1.22). Catalysed by 3D-(3,5/4)-trihydroxycyclohexane-1,2-dione acylhydrolase (decyclizing): MALG_02249, MALG_04893.
* 5-Deoxy-D-glucuronate <=> 2-Deoxy-5-keto-D-gluconic acid (R08503, EC 5.3.1.30). Catalysed by 5-deoxy-glucuronate isomerase: MALG_02247, MALG_04167, MALG_04895.
* 2-Deoxy-5-keto-D-gluconic acid <=> 2-Deoxy-5-keto-D-gluconic acid 6-phosphate. 2-Deoxy-5-keto-D-gluconic acid + ATP <=> 2-Deoxy-5-keto-D-gluconic acid 6-phosphate + ADP (R05661, EC 2.7.1.92). Catalysed by 5-dehydro-2-deoxygluconokinase: MALG_02250, MALG_04894.
* Benzoyl phosphate <=> Benzoate. Benzoyl phosphate + H2O <=> Benzoate + Orthophosphate (R01421, EC 3.6.1.7). Catalysed by acylphosphatase: MALG_00832.
* D-Glucuronate <=> D-Fructuronate (R01482, EC 5.3.1.12). Catalysed by glucuronate isomerase: MALG_00049.
* Pyridoxamine <=> Pyridoxal. Pyridoxamine + H2O + Oxygen <=> Pyridoxal + Ammonia + Hydrogen peroxide (R01710, EC 1.4.3.5). Catalysed by pyridoxamine 5'-phosphate oxidase: MALG_01557.
* Pyridoxine <=> Pyridoxal. Pyridoxine + Oxygen <=> Pyridoxal + Hydrogen peroxide (R01711, EC 1.4.3.5). Catalysed by pyridoxamine 5'-phosphate oxidase: MALG_01557.
* O-Phospho-L-homoserine <=> L-Threonine. O-Phospho-L-homoserine + H2O <=> L-Threonine + Orthophosphate (R01466, EC 4.2.3.1). Catalysed by threonine synthase: MALG_00559.
* L-Threonine <=> Glycine. L-Threonine <=> Glycine + Acetaldehyde (R00751, EC 4.1.2.48). Catalysed by threonine aldolase: MALG_00184.
* L-Homoserine <=> L-Aspartate 4-semialdehyde. L-Homoserine + NAD+ <=> L-Aspartate 4-semialdehyde + NADH + H+ (R01773, EC 1.1.1.3). Catalysed by homoserine dehydrogenase: MALG_00989.
* L-Homoserine <=> L-Aspartate 4-semialdehyde. L-Homoserine + NADP+ <=> L-Aspartate 4-semialdehyde + NADPH + H+ (R01775, EC 1.1.1.3). Catalysed by homoserine dehydrogenase: MALG_00989.
* L-Homoserine <=> O-Succinyl-L-homoserine. Succinyl-CoA + L-Homoserine <=> CoA + O-Succinyl-L-homoserine (R01777, EC 2.3.1.46). Catalysed by homoserine O-succinyltransferase/O-acetyltransferase: MALG_01364.
* 4-(4-Deoxy-alpha-D-gluc-4-enuronosyl)-D-galacturonate <=> 5-Dehydro-4-deoxy-D-glucuronate. 4-(4-Deoxy-alpha-D-gluc-4-enuronosyl)-D-galacturonate <=> 2 5-Dehydro-4-deoxy-D-glucuronate (R04382, EC 4.2.2.6). Catalysed by oligogalacturonide lyase: MALG_04276.
* (S)-Lactaldehyde <=> (S)-Lactate. (S)-Lactaldehyde + NAD+ + H2O <=> (S)-Lactate + NADH + H+ (R01446, EC 1.2.1.22). Catalysed by lactaldehyde dehydrogenase / glycolaldehyde dehydrogenase: MALG_00758, MALG_04585.
* D-Mannonate <=> D-Fructuronate. D-Mannonate + NAD+ <=> D-Fructuronate + NADH + H+ (R02454, EC 1.1.1.57). Catalysed by fructuronate reductase: MALG_00050.
* (4R,7R)-4-Isopropenyl-7-methyl-2-oxo-oxepanone <=> (3R)-6-Hydroxy-3-isopropenyl-heptanoate. (4R,7R)-4-Isopropenyl-7-methyl-2-oxo-oxepanone + H2O <=> (3R)-6-Hydroxy-3-isopropenyl-heptanoate (R06390, EC 3.1.1.83). Catalysed by epsilon-lactone hydrolase: MALG_03045.
* Trimethylamine N-oxide <=> Dimethylamine. Trimethylamine N-oxide <=> Dimethylamine + Formaldehyde (R02512, EC 4.1.2.32). Catalysed by trimethylamine-oxide aldolase: MALG_04228.
* epsilon-Caprolactone <=> 6-Hydroxyhexanoic acid. epsilon-Caprolactone + H2O <=> 6-Hydroxyhexanoic acid (R03751, EC 3.1.1.17, 3.1.1.83). Catalysed by gluconolactonase: MALG_04496; epsilon-lactone hydrolase: MALG_03045.
* N-Succinyl-LL-2,6-diaminoheptanedioate <=> LL-2,6-Diaminoheptanedioate. N-Succinyl-LL-2,6-diaminoheptanedioate + H2O <=> Succinate + LL-2,6-Diaminoheptanedioate (R02734, EC 3.5.1.18). Catalysed by succinyl-diaminopimelate desuccinylase: MALG_00391, MALG_03170.
* LL-2,6-Diaminoheptanedioate <=> meso-2,6-Diaminoheptanedioate (R02735, EC 5.1.1.7). Catalysed by diaminopimelate epimerase: MALG_03062.
* meso-2,6-Diaminoheptanedioate <=> L-Lysine. meso-2,6-Diaminoheptanedioate <=> L-Lysine + CO2 (R00451, EC 4.1.1.20). Catalysed by diaminopimelate decarboxylase: MALG_02761.
* L-Fuculose 1-phosphate <=> (S)-Lactaldehyde + Glycerone phosphate. L-Fuculose 1-phosphate <=> Glycerone phosphate + (S)-Lactaldehyde (R02262, EC 4.1.2.17). Catalysed by L-fuculose-phosphate aldolase: MALG_01289.
* 2-Carboxy-2,5-dihydro-5-oxofuran-2-acetate <=> 2-Oxo-2,3-dihydrofuran-5-acetate. 2-Carboxy-2,5-dihydro-5-oxofuran-2-acetate <=> 2-Oxo-2,3-dihydrofuran-5-acetate + CO2 (R03470, EC 4.1.1.44). Catalysed by 4-carboxymuconolactone decarboxylase: MALG_01139, MALG_01237, MALG_02349.
* 3-Hydroxy-3-(4-methylpent-3-en-1-yl)glutaryl-CoA <=> 7-Methyl-3-oxo-6-octenoyl-CoA. 3-Hydroxy-3-(4-methylpent-3-en-1-yl)glutaryl-CoA <=> 7-Methyl-3-oxo-6-octenoyl-CoA + Acetate (R08090, EC 4.1.3.4). Catalysed by hydroxymethylglutaryl-CoA lyase: MALG_02369, MALG_03760.
* (2E)-5-Methylhexa-2,4-dienoyl-CoA <=> 3-Hydroxy-5-methylhex-4-enoyl-CoA. (2E)-5-Methylhexa-2,4-dienoyl-CoA + H2O <=> 3-Hydroxy-5-methylhex-4-enoyl-CoA (R08093, EC 4.2.1.17). Catalysed by 3-hydroxyacyl-CoA dehydrogenase / enoyl-CoA hydratase / 3-hydroxybutyryl-CoA epimerase: MALG_00279, MALG_02529.
* 3-Hydroxy-5-methylhex-4-enoyl-CoA <=> 5-Methyl-3-oxo-4-hexenoyl-CoA. 3-Hydroxy-5-methylhex-4-enoyl-CoA + NAD+ <=> 5-Methyl-3-oxo-4-hexenoyl-CoA + NADH + H+ (R08094, EC 1.1.1.35). Catalysed by 3-hydroxyacyl-CoA dehydrogenase / enoyl-CoA hydratase / 3-hydroxybutyryl-CoA epimerase: MALG_00279, MALG_02529.
* O-Phospho-L-serine <=> 3-Phosphonooxypyruvate. O-Phospho-L-serine + 2-Oxoglutarate <=> 3-Phosphonooxypyruvate + L-Glutamate (R04173, EC 2.6.1.52). Catalysed by phosphoserine aminotransferase: MALG_00115.
* 2,3,4,5-Tetrahydrodipicolinate <=> (2S,4S)-4-Hydroxy-2,3,4,5-tetrahydrodipicolinate. 2,3,4,5-Tetrahydrodipicolinate + NAD+ + H2O <=> (2S,4S)-4-Hydroxy-2,3,4,5-tetrahydrodipicolinate + NADH + H+ (R04198, EC 1.17.1.8). Catalysed by 4-hydroxy-tetrahydrodipicolinate reductase: MALG_03417.
* 2,3,4,5-Tetrahydrodipicolinate <=> (2S,4S)-4-Hydroxy-2,3,4,5-tetrahydrodipicolinate. 2,3,4,5-Tetrahydrodipicolinate + NADP+ + H2O <=> (2S,4S)-4-Hydroxy-2,3,4,5-tetrahydrodipicolinate + NADPH + H+ (R04199, EC 1.17.1.8). Catalysed by 4-hydroxy-tetrahydrodipicolinate reductase: MALG_03417.
* Protoanemonin <=> cis-Acetylacrylate. Protoanemonin + H2O <=> cis-Acetylacrylate (R05510, EC 3.1.1.45). Catalysed by carboxymethylenebutenolidase: MALG_02501.
* 2-Hydroxy-2-hydropyrone-4,6-dicarboxylate <=> 2-Pyrone-4,6-dicarboxylate. 2-Hydroxy-2-hydropyrone-4,6-dicarboxylate + NAD+ <=> 2-Pyrone-4,6-dicarboxylate + NADH + H+ (R04278, EC 1.1.1.312). Catalysed by 2-hydroxy-4-carboxymuconate semialdehyde hemiacetal dehydrogenase: MALG_02288.
* 2-Pyrone-4,6-dicarboxylate <=> (1E)-4-Oxobut-1-ene-1,2,4-tricarboxylate. 2-Pyrone-4,6-dicarboxylate + H2O <=> (1E)-4-Oxobut-1-ene-1,2,4-tricarboxylate (R04277, EC 3.1.1.57). Catalysed by 2-pyrone-4,6-dicarboxylate lactonase: MALG_02281.
* 2-Hydroxy-2-hydropyrone-4,6-dicarboxylate <=> 2-Pyrone-4,6-dicarboxylate. 2-Hydroxy-2-hydropyrone-4,6-dicarboxylate + NADP+ <=> 2-Pyrone-4,6-dicarboxylate + NADPH + H+ (R04279, EC 1.1.1.312). Catalysed by 2-hydroxy-4-carboxymuconate semialdehyde hemiacetal dehydrogenase: MALG_02288.
* 2,3,4,5-Tetrahydrodipicolinate <=> N-Succinyl-2-L-amino-6-oxoheptanedioate. Succinyl-CoA + 2,3,4,5-Tetrahydrodipicolinate + H2O <=> CoA + N-Succinyl-2-L-amino-6-oxoheptanedioate (R04365, EC 2.3.1.117). Catalysed by 2,3,4,5-tetrahydropyridine-2,6-dicarboxylate N-succinyltransferase: MALG_03166.
* N-Succinyl-LL-2,6-diaminoheptanedioate <=> N-Succinyl-2-L-amino-6-oxoheptanedioate. N-Succinyl-LL-2,6-diaminoheptanedioate + 2-Oxoglutarate <=> N-Succinyl-2-L-amino-6-oxoheptanedioate + L-Glutamate (R04475, EC 2.6.1.17). Catalysed by acetylornithine/N-succinyldiaminopimelate aminotransferase: MALG_02514.
* (1E,3E)-4-Hydroxybuta-1,3-diene-1,2,4-tricarboxylate <=> (1E)-4-Oxobut-1-ene-1,2,4-tricarboxylate. (1E)-4-Oxobut-1-ene-1,2,4-tricarboxylate <=> (1E,3E)-4-Hydroxybuta-1,3-diene-1,2,4-tricarboxylate (R07839, EC 5.3.2.8). Catalysed by 4-oxalomesaconate tautomerase: MALG_02282.
* cis-4-Carboxymethylenebut-2-en-4-olide <=> 2-Maleylacetate. cis-4-Carboxymethylenebut-2-en-4-olide + H2O <=> 2-Maleylacetate (R03893, EC 3.1.1.45). Catalysed by carboxymethylenebutenolidase: MALG_02501.
* Chloroacetaldehyde <=> Chloroacetic acid. Chloroacetaldehyde + NAD+ + H2O <=> Chloroacetic acid + NADH + H+ (R05286, EC 1.2.1.3). Catalysed by aldehyde dehydrogenase (NAD+): MALG_00387, MALG_03430, MALG_03453.
* Chloroacetic acid <=> Glycolate. Chloroacetic acid + H2O <=> Glycolate + Hydrochloric acid (R05287, EC 3.8.1.2). Catalysed by 2-haloacid dehalogenase: MALG_00342, MALG_00606.
* trans-3-Chloro-2-propene-1-ol <=> trans-3-Chloroallyl aldehyde. trans-3-Chloro-2-propene-1-ol + NAD+ <=> trans-3-Chloroallyl aldehyde + NADH + H+ (R05233, EC 1.1.1.1). Catalysed by S-(hydroxymethyl)glutathione dehydrogenase / alcohol dehydrogenase: MALG_01134.
* trans-3-Chloroallyl aldehyde <=> trans-3-Chloroacrylic acid. trans-3-Chloroallyl aldehyde + H2O <=> trans-3-Chloroacrylic acid + 2 H+ (R05237, EC 1.2.1.3). Catalysed by aldehyde dehydrogenase (NAD+): MALG_00387, MALG_03430, MALG_03453.
* cis-3-Chloro-2-propene-1-ol <=> cis-3-Chloroallyl aldehyde. cis-3-Chloro-2-propene-1-ol + NAD+ <=> cis-3-Chloroallyl aldehyde + NADH + H+ (R05234, EC 1.1.1.1). Catalysed by S-(hydroxymethyl)glutathione dehydrogenase / alcohol dehydrogenase: MALG_01134.
* cis-3-Chloroallyl aldehyde <=> cis-3-Chloroacrylic acid. cis-3-Chloroallyl aldehyde + H2O <=> cis-3-Chloroacrylic acid + 2 H+ (R05238, EC 1.2.1.3). Catalysed by aldehyde dehydrogenase (NAD+): MALG_00387, MALG_03430, MALG_03453.
* Phenylacetaldehyde <=> Phenylacetic acid. Phenylacetaldehyde + NAD+ + H2O <=> Phenylacetic acid + NADH + H+ (R02536, EC 1.2.1.39). Catalysed by phenylacetaldehyde dehydrogenase: MALG_04872.
* 3-(3-Hydroxyphenyl)propanoic acid <=> 3-(2,3-Dihydroxyphenyl)propanoate. 3-(3-Hydroxyphenyl)propanoic acid + Oxygen + NADH + H+ <=> 3-(2,3-Dihydroxyphenyl)propanoate + H2O + NAD+ (R06786, EC 1.14.13.127). Catalysed by 3-(3-hydroxy-phenyl)propionate hydroxylase: MALG_01680.
* Phenylpropanoate <=> cis-3-(Carboxy-ethyl)-3,5-cyclo-hexadiene-1,2-diol. Phenylpropanoate + Oxygen + NADH + H+ <=> cis-3-(Carboxy-ethyl)-3,5-cyclo-hexadiene-1,2-diol + NAD+ (R06782, EC 1.14.12.19). Catalysed by 3-phenylpropionate/trans-cinnamate dioxygenase ferredoxin reductase component: MALG_03090, MALG_04032; 3-phenylpropionate/trans-cinnamate dioxygenase ferredoxin component: MALG_04164.
* Lactoyl-CoA <=> (S)-Lactate. Lactoyl-CoA + Acetate <=> (S)-Lactate + Acetyl-CoA (R05508, EC 2.8.3.1). Catalysed by propionate CoA-transferase: MALG_00759, MALG_00772.
* cis-2-Chloro-4-carboxymethylenebut-2-en-1,4-olide <=> 2-Chloromaleylacetate. cis-2-Chloro-4-carboxymethylenebut-2-en-1,4-olide + H2O <=> 2-Chloromaleylacetate (R05511, EC 3.1.1.45). Catalysed by carboxymethylenebutenolidase: MALG_02501.
* trans-4-Carboxymethylenebut-2-en-4-olide <=> 2-Maleylacetate. trans-4-Carboxymethylenebut-2-en-4-olide + H2O <=> 2-Maleylacetate (R06838, EC 3.1.1.45). Catalysed by carboxymethylenebutenolidase: MALG_02501.
* D-Mannonate <=> 2-Dehydro-3-deoxy-D-gluconate. D-Mannonate <=> 2-Dehydro-3-deoxy-D-gluconate + H2O (R05606, EC 4.2.1.8). Catalysed by mannonate dehydratase: MALG_00057, MALG_04584; mannonate dehydratase: MALG_04593, MALG_04838.
* (4S,7R)-4-Isopropenyl-7-methyl-2-oxo-oxepanone <=> (3S)-6-Hydroxy-3-isopropenyl-heptanoate. (4S,7R)-4-Isopropenyl-7-methyl-2-oxo-oxepanone + H2O <=> (3S)-6-Hydroxy-3-isopropenyl-heptanoate (R06392, EC 3.1.1.83). Catalysed by epsilon-lactone hydrolase: MALG_03045.
* 2,5-Dichloro-carboxymethylenebut-2-en-4-olide <=> 2,5-Dichloro-4-oxohex-2-enedioate. 2,5-Dichloro-carboxymethylenebut-2-en-4-olide + H2O <=> 2,5-Dichloro-4-oxohex-2-enedioate (R06835, EC 3.1.1.45). Catalysed by carboxymethylenebutenolidase: MALG_02501.
* 4-Hydroxyphenacyl alcohol <=> 4-Hydroxybenzoate. 4-Hydroxyphenacyl alcohol + Oxygen <=> 4-Hydroxybenzoate + Formate (R01305, EC 1.13.11.41). Catalysed by 2,4'-dihydroxyacetophenone dioxygenase: MALG_03071.
* 1-Hydroxymethylnaphthalene <=> 1-Naphthaldehyde. 1-Hydroxymethylnaphthalene + NAD+ <=> 1-Naphthaldehyde + NADH + H+ (R06917, EC 1.1.1.1). Catalysed by S-(hydroxymethyl)glutathione dehydrogenase / alcohol dehydrogenase: MALG_01134.
* (2-Naphthyl)methanol <=> 2-Naphthaldehyde. (2-Naphthyl)methanol + NAD+ <=> 2-Naphthaldehyde + NADH + H+ (R06927, EC 1.1.1.1). Catalysed by S-(hydroxymethyl)glutathione dehydrogenase / alcohol dehydrogenase: MALG_01134.
* 2-Phenylacetamide <=> Phenylacetic acid. 2-Phenylacetamide + H2O <=> Phenylacetic acid + Ammonia (R02540, EC 3.5.1.4). Catalysed by amidase: MALG_04034, MALG_04036.
* Benzamide <=> Benzoate. Benzamide + H2O <=> Benzoate + Ammonia (R05590, EC 3.5.1.4). Catalysed by amidase: MALG_04034, MALG_04036.
* 2,4-Diamino-6-nitrotoluene <=> 2,4-Diamino-6-hydroxylaminotoluene (R08034, EC 1.12.99.6). Catalysed by hydrogenase large subunit: MALG_04140; hydrogenase small subunit: MALG_04134.
* 5-Fluoromuconolactone <=> 2-Maleylacetate. 5-Fluoromuconolactone + H2O <=> 2-Maleylacetate + Hydrofluoric acid (R08120, EC 3.1.1.45). Catalysed by carboxymethylenebutenolidase: MALG_02501.
* 4-Fluoromuconolactone <=> 2-Maleylacetate. 4-Fluoromuconolactone + H2O <=> 2-Maleylacetate + Hydrofluoric acid (R08121, EC 3.1.1.45). Catalysed by carboxymethylenebutenolidase: MALG_02501.
* L-Fucose <=> L-Fucono-1,5-lactone. L-Fucose + NAD+ <=> L-Fucono-1,5-lactone + NADH + H+ (R08926, EC 1.1.1.122). Catalysed by D-threo-aldose 1-dehydrogenase: MALG_00068, MALG_00242.
* L-Fucono-1,5-lactone <=> L-Fuconate. L-Fucono-1,5-lactone + H2O <=> L-Fuconate (R10689, EC 3.1.1.120). Catalysed by L-fucono-1,5-lactonase: MALG_00069, MALG_00240.
* 2-Dehydro-3-deoxy-L-fuconate <=> 2,4-Diketo-3-deoxy-L-fuconate. 2-Dehydro-3-deoxy-L-fuconate + NAD+ <=> 2,4-Diketo-3-deoxy-L-fuconate + NADH + H+ (R10690, EC 1.1.1.434). Catalysed by 2-dehydro-3-deoxy-L-fuconate 4-dehydrogenase: MALG_00249.
* 2,3,5-Trichlorodienelactone <=> 2,3,5-Trichloromaleylacetate. 2,3,5-Trichlorodienelactone + H2O <=> 2,3,5-Trichloromaleylacetate (R09136, EC 3.1.1.45). Catalysed by carboxymethylenebutenolidase: MALG_02501.
* 3-Chloro-2-methyldienelactone <=> 3-Chloro-2-methylmaleylacetate. 3-Chloro-2-methyldienelactone + H2O <=> 3-Chloro-2-methylmaleylacetate (R09220, EC 3.1.1.45). Catalysed by carboxymethylenebutenolidase: MALG_02501.
* 2-Chloro-5-methyl-cis-dienelactone <=> 2-Chloro-5-methylmaleylacetate. 2-Chloro-5-methyl-cis-dienelactone + H2O <=> 2-Chloro-5-methylmaleylacetate (R09222, EC 3.1.1.45). Catalysed by carboxymethylenebutenolidase: MALG_02501.
* 3-O-Methylgallate <=> 2-Pyrone-4,6-dicarboxylate. 3-O-Methylgallate + Oxygen <=> 2-Pyrone-4,6-dicarboxylate + Methanol (R04280, EC 1.13.11.8). Catalysed by protocatechuate 4,5-dioxygenase, alpha chain: MALG_02286; protocatechuate 4,5-dioxygenase, beta chain: MALG_02287.
* Gallate <=> (1E)-4-Oxobut-1-ene-1,2,4-tricarboxylate. Gallate + Oxygen <=> (1E)-4-Oxobut-1-ene-1,2,4-tricarboxylate (R09565, EC 1.13.11.8). Catalysed by protocatechuate 4,5-dioxygenase, alpha chain: MALG_02286; protocatechuate 4,5-dioxygenase, beta chain: MALG_02287.
* 3-O-Methylgallate <=> 4-Carboxy-2-hydroxy-6-methoxy-6-oxohexa-2,4-dienoate. 3-O-Methylgallate + Oxygen <=> 4-Carboxy-2-hydroxy-6-methoxy-6-oxohexa-2,4-dienoate (R09272, EC 1.13.11.8). Catalysed by protocatechuate 4,5-dioxygenase, alpha chain: MALG_02286; protocatechuate 4,5-dioxygenase, beta chain: MALG_02287.
* D-erythro-3-Hydroxyaspartate <=> Glyoxylate + Glycine. D-erythro-3-Hydroxyaspartate <=> Glycine + Glyoxylate (R09718, EC 4.1.3.41). Catalysed by 3-hydroxy-D-aspartate aldolase: MALG_04359.
* 1D-chiro-Inositol <=> 1-Keto-D-chiro-inositol. 1D-chiro-Inositol + NAD+ <=> 1-Keto-D-chiro-inositol + NADH + H+ (R09951, EC 1.1.1.369). Catalysed by myo-inositol 2-dehydrogenase / D-chiro-inositol 1-dehydrogenase: MALG_02251.
* D-erythro-3-Hydroxyaspartate <=> Iminoaspartate. D-erythro-3-Hydroxyaspartate <=> Iminoaspartate + H2O (R13464, EC 4.2.1.184). Catalysed by (3S)-3-hydroxy-D-aspartate dehydratase: MALG_04360.

## Other genes on the map
* MALG_03844: alpha-methylacyl-CoA racemase [K01796; EC 5.1.99.4]
* MALG_00189: 5-keto 4-deoxyuronate isomerase [K01815; EC 5.3.1.17]
* MALG_02188: Ferredoxin [K04755]
* MALG_02150: Cupin domain protein [K26933; EC 4.2.99.25]

## Modules complete in this genome
* Ectoine biosynthesis, aspartate => ectoine (M00033)
* Pentose phosphate pathway, non-oxidative phase, fructose-6P => ribose-5P (M00007)
* Entner-Doudoroff pathway, glucose-6P => glyceraldehyde-3P + pyruvate (M00008)
* Ethylmalonyl pathway (M00373)
* Assimilatory nitrate reduction, nitrate => ammonia (M00531)
* Sulfur oxidation, SOX system, thiosulfate => sulfate (M00595)
* CAM (Crassulacean acid metabolism), light (M00169)

## Related pathways
* Glycolysis / Gluconeogenesis; Citrate cycle (TCA cycle); Pentose phosphate pathway; Fructose and mannose metabolism; Ascorbate and aldarate metabolism; Purine metabolism; Glycine, serine and threonine metabolism; Lysine biosynthesis; Lysine degradation; Tyrosine metabolism; Phenylalanine metabolism; Chlorocyclohexane and chlorobenzene degradation; Benzoate degradation; Fluorobenzoate degradation; Phosphonate and phosphinate metabolism; Inositol phosphate metabolism; Pyruvate metabolism; Toluene degradation; Chloroalkane and chloroalkene degradation; Naphthalene degradation; Aminobenzoate degradation; Glyoxylate and dicarboxylate metabolism; Styrene degradation; Methane metabolism; Carbon fixation by Calvin cycle; Other carbon fixation pathways; Vitamin B6 metabolism; Nicotinate and nicotinamide metabolism; Limonene degradation; Pinene, camphor and geraniol degradation; Nitrogen metabolism; Sulfur metabolism; Caprolactam degradation
